C5-branched dibasic acid metabolism in Homo sapiens
Subsystem of SYNPD (opencobra/COBRA.papers), a genome-scale metabolic model of Homo sapiens. It holds 4 reactions and 3 genes.

- CoA + GTP + Itaconic Acid <=> Orthophosphate + GDP + Itaconyl Coenzyme A in the mitochondrion. Itaconate- Coenzyme A Ligase (GDP-Forming), Mitochondrial (EC 6.2.1.4), encoded by SUCLG1 and SUCLG2. PMID 13783048.
- CoA + GTP + Mesaconate <=> Orthophosphate + GDP + Mesaconyl Coenzyme A in the mitochondrion. Mesaconate- Coenzyme A Ligase (GDP-Forming) (EC 6.2.1.4), encoded by SUCLG1 and SUCLG2. PMID 13783048.
- CoA + ATP + Itaconic Acid => ADP + Orthophosphate + Itaconyl Coenzyme A in the mitochondrion. Itaconate- Coenzyme A Ligase (ADP-Forming), Mitochondrial (EC 6.2.1.5), encoded by SUCLG1 and SUCLA2. PMID 13783048.
- CoA + ATP + Mesaconate => ADP + Orthophosphate + Mesaconyl Coenzyme A in the mitochondrion. Mesaconate- Coenzyme A Ligase (ADP-Forming), Mitochondrial (EC 6.2.1.5), encoded by SUCLG1 and SUCLA2. PMID 13783048.

Genes: SUCLG1, SUCLG2, SUCLA2